A KEGG organism pathway
Organism: Treponema pallidum subsp. pertenue CDC2 (Prokaryotes > Bacteria > Spirochaetota > Treponema)
Derived from the reference map by orthology, which does not show that the pathway is active here.

## Reactions
Riboflavin => FMN. ATP + Riboflavin <=> ADP + FMN (R00549, EC 2.7.1.26). Catalysed by riboflavin kinase / FMN adenylyltransferase: ribF (TPECDC2_0888).
FMN => FAD. ATP + FMN <=> Diphosphate + FAD (R00161, EC 2.7.7.2). Catalysed by riboflavin kinase / FMN adenylyltransferase: ribF.
Dimethylallyl diphosphate => Dimethylallyl phosphate. Dimethylallyl diphosphate + H2O <=> Dimethylallyl phosphate + Orthophosphate (R12896, EC 3.6.1.-). Catalysed by ADP-ribose diphosphatase: nudE (TPECDC2_0731).

This pathway is Riboflavin metabolism - Treponema pallidum subsp. pertenue CDC2.
KEGG pathway tpc00740
Class: Metabolism > Metabolism of cofactors and vitamins
